AGORA2 Enterococcus faecalis S613: Nucleotide salvage pathway
Organism: Enterococcus faecalis S613
4 reactions and 8 genes.

1. Adenine Phosphoribosyltransferase (ADPT), EC 2.4.2.7, 2.4.2.8
   Adenine + 5-Phospho-alpha-D-ribose 1-diphosphate → AMP + Diphosphate  (cytosol)
   Genes: HMPREF9376_RS18165 or WP_002357441.1

2. Guanine Phosphoribosyltransferase (GUAPRT), EC 2.4.2.22, 2.4.2.7, 2.4.2.8
   Guanine + 5-Phospho-alpha-D-ribose 1-diphosphate → GMP + Diphosphate  (cytosol)
   Genes: HMPREF9376_RS11080 or WP_002356260.1

3. Hypoxanthine Phosphoribosyltransferase (Hypoxanthine) (HXPRT), EC 2.4.2.8
   Hypoxanthine + 5-Phospho-alpha-D-ribose 1-diphosphate → IMP + Diphosphate  (cytosol)
   Genes: HMPREF9376_RS11080 or WP_002356260.1

4. uracil phosphoribosyltransferase (UPPRT), EC 2.4.2.9
   5-Phospho-alpha-D-ribose 1-diphosphate + uracil → Diphosphate + UMP  (cytosol)
   Genes: (WP_002356624.1 or HMPREF9376_RS05660 or WP_002358353.1 or HMPREF9376_RS14535) and HMPREF9376_RS14535

Genes: HMPREF9376_RS18165, WP_002357441.1, HMPREF9376_RS11080, WP_002356260.1, WP_002356624.1, HMPREF9376_RS05660, WP_002358353.1, HMPREF9376_RS14535